AGORA2 Bifidobacterium longum subsp longum 1 6B: Glycine, serine, alanine, and threonine metabolism
Organism: Bifidobacterium longum subsp longum 1 6B
18 reactions and 24 genes.

- L-aspartate + ATP -> 4-Phospho-L-aspartate + ADP in the cytosol. aspartate kinase, irreversible, encoded by 1161744.3.816.peg or 1161744.3.817.peg.
- L-Aspartate 4-semialdehyde + Nicotinamide adenine dinucleotide phosphate + hydrogenphosphate <-> 4-Phospho-L-aspartate + proton + Nicotinamide adenine dinucleotide phosphate - reduced in the cytosol. aspartate-semialdehyde dehydrogenase (EC 1.2.1.11), encoded by 1161744.3.818_2.peg.
- Choline + Nicotinamide adenine dinucleotide -> betaine aldehyde + proton + Nicotinamide adenine dinucleotide - reduced in the cytosol. choline dehydrogenase (EC 1.1.1.-, 1.1.1.1), encoded by HMPREF1313_RS08435 or WP_007056279.1 or WP_007052607.1 or HMPREF1313_RS02520.
- S-Aminomethyldihydrolipoylprotein + 5,6,7,8-Tetrahydrofolate -> Dihydrolipolprotein + 5,10-Methylenetetrahydrofolate + Ammonium in the cytosol. glycine cleavage complex (EC 2.1.2.10), encoded by HMPREF1313_RS09655 and unknown gene.
- Dihydrolipolprotein + Nicotinamide adenine dinucleotide -> proton + Lipoylprotein + Nicotinamide adenine dinucleotide - reduced in the cytosol. glycine-cleavage complex (EC 1.8.1.4), encoded by (HMPREF1313_RS01950 or WP_007056324.1) or (unknown gene and HMPREF1313_RS09655) or (HMPREF1313_RS09655 and unknown genes.
- L-homoserine + Nicotinamide adenine dinucleotide <-> L-Aspartate 4-semialdehyde + proton + Nicotinamide adenine dinucleotide - reduced in the cytosol. homoserine dehydrogenase (NADH) (EC 1.1.1.3), encoded by 1161744.3.1764.peg.
- L-homoserine + Nicotinamide adenine dinucleotide phosphate <-> L-Aspartate 4-semialdehyde + proton + Nicotinamide adenine dinucleotide phosphate - reduced in the cytosol. homoserine dehydrogenase (NADPH) (EC 1.1.1.3), encoded by 1161744.3.1764.peg.
- ATP + L-homoserine -> ADP + proton + O-phosphonato-L-homoserine(2-) in the cytosol. homoserine kinase (EC 2.7.1.39), encoded by 1161744.3.1765_6.peg.
- Water + O-phosphonato-L-homoserine(2-) -> hydrogenphosphate + L-threonine in the cytosol. Threonine Synthase (EC 4.2.3.1), encoded by 1161744.3.179.peg.
- L-threonine -> Acetaldehyde + Glycine in the cytosol. Threonine aldolase, encoded by 1161744.3.1843.peg.
- L-threonine -> 2-Oxobutanoate + Ammonium in the cytosol. L-Threonine Deaminase (EC 4.3.1.19), encoded by 1161744.3.1040_2.peg.
- Water + proton + O-Carbamoyl-L-serine <-> Carbon dioxide + 2 Ammonium + Pyruvate in the cytosol. O-carbamoyl-L-serine ammonia-lyase (decarboxylating; pyruvate-forming), encoded by WP_007055100.1.
- Pyruvate + L-serine <-> L-alanine + 3-hydroxypyruvate in the cytosol. serine-pyruvate aminotransferase (EC 2.6.1.51), encoded by unknown gene and WP_022527180.1.
- 3-Phospho-D-glycerate + Nicotinamide adenine dinucleotide <-> 3-phosphonatooxypyruvate(3-) + proton + Nicotinamide adenine dinucleotide - reduced in the cytosol. 3-Phospho-D-glycerateNAD+ 2-oxidoreductase (EC 1.1.1.95), encoded by 1161744.3.1928.peg or 1161744.3.901.peg.
- 3-phosphonatooxypyruvate(3-) + L-glutamate -> 2-Oxoglutarate + O-Phospho-L-serine in the cytosol. Phosphoserine Transaminase (EC 2.6.1.52), encoded by 1161744.3.473_2.peg.
- Water + O-Phospho-L-serine -> hydrogenphosphate + L-serine in the cytosol. Phosphoserine Phosphatase (L-Serine) (EC 3.1.3.3), encoded by 1161744.3.961_4.peg.
- Hydrogen sulfide + L-serine -> L-cysteine + Water in the cytosol. L-Serine hydro-lyase (adding homocysteine), encoded by WP_007056441.1 or HMPREF1313_RS01395.
- L-serine + 5,6,7,8-Tetrahydrofolate -> Glycine + Water + 5,10-Methylenetetrahydrofolate in the cytosol. glycine hydroxymethyltransferase, encoded by 1161744.3.180.peg.